A KEGG organism pathway
Organism: Streptomyces malaysiensis subsp. malaysiensis DSM 4137 (Prokaryotes > Bacteria > Actinomycetota > Streptomyces)
Derived from the reference map by orthology, which does not show that the pathway is active here.

Reaction sequence 1:
1) Propanoyl-CoA => (S)-Methylmalonyl-CoA. ATP + Propanoyl-CoA + HCO3- <=> ADP + Orthophosphate + (S)-Methylmalonyl-CoA (R01859, EC 6.4.1.3). Catalysed by propionyl-CoA carboxylase beta subunit: SMALA_3230; acetyl-CoA/propionyl-CoA/long-chain acyl-CoA carboxylase, biotin carboxylase, biotin carboxyl carrier protein: SMALA_3235, SMALA_1298, SMALA_2896, SMALA_2808; acyl-CoA carboxylase epsilon subunit: SMALA_3231.
2) (S)-Methylmalonyl-CoA <=> (R)-Methylmalonyl-CoA. (R)-Methylmalonyl-CoA <=> (S)-Methylmalonyl-CoA (R02765, EC 5.1.99.1). Catalysed by methylmalonyl-CoA/ethylmalonyl-CoA epimerase: SMALA_5344.
3) (R)-Methylmalonyl-CoA <=> Succinyl-CoA (R00833, EC 5.4.99.2). Catalysed by methylmalonyl-CoA mutase: SMALA_7091, SMALA_7092; methylmalonyl-CoA mutase, N-terminal domain: SMALA_3294.

Reaction sequence 2 (genes listed for only part of it):
1) L-Leucine <=> 4-Methyl-2-oxopentanoate. L-Leucine + 2-Oxoglutarate <=> 4-Methyl-2-oxopentanoate + L-Glutamate (R01090, EC 2.6.1.42). Catalysed by branched-chain amino acid aminotransferase: SMALA_5499, SMALA_6473.
2) 4-Methyl-2-oxopentanoate + Enzyme N6-(lipoyl)lysine => [Dihydrolipoyllysine-residue (2-methylpropanoyl)transferase] S-(3-methylbutanoyl)dihydrolipoyllysine. 4-Methyl-2-oxopentanoate + Thiamin diphosphate <=> 3-Methyl-1-hydroxybutyl-ThPP + CO2 (R07601, EC 1.2.4.4). Catalysed by 2-oxoisovalerate dehydrogenase E1 component subunit alpha: SMALA_3946, SMALA_3961; 2-oxoisovalerate dehydrogenase E1 component subunit beta: SMALA_3962, SMALA_3947. Then: 3-Methyl-1-hydroxybutyl-ThPP + Enzyme N6-(lipoyl)lysine <=> [Dihydrolipoyllysine-residue (2-methylpropanoyl)transferase] S-(3-methylbutanoyl)dihydrolipoyllysine + Thiamin diphosphate (R07602, EC 1.2.4.4). Catalysed by 2-oxoisovalerate dehydrogenase E1 component subunit alpha: SMALA_3946, SMALA_3961; 2-oxoisovalerate dehydrogenase E1 component subunit beta: SMALA_3962, SMALA_3947.
3) [Dihydrolipoyllysine-residue (2-methylpropanoyl)transferase] S-(3-methylbutanoyl)dihydrolipoyllysine => 3-Methylbutanoyl-CoA + Enzyme N6-(dihydrolipoyl)lysine. 3-Methylbutanoyl-CoA + Enzyme N6-(dihydrolipoyl)lysine <=> CoA + [Dihydrolipoyllysine-residue (2-methylpropanoyl)transferase] S-(3-methylbutanoyl)dihydrolipoyllysine (R04097, EC 2.3.1.168). Catalysed by 2-oxoisovalerate dehydrogenase E2 component (dihydrolipoyl transacylase): SMALA_3963, SMALA_3948.
4) Enzyme N6-(dihydrolipoyl)lysine => Enzyme N6-(lipoyl)lysine. Enzyme N6-(dihydrolipoyl)lysine + NAD+ <=> Enzyme N6-(lipoyl)lysine + NADH + H+ (R07618, EC 1.8.1.4). Catalysed by dihydrolipoyl dehydrogenase: SMALA_2103, SMALA_7386.
5) From the product of step 3: 3-Methylbutanoyl-CoA => 3-Methylcrotonyl-CoA. 3-Methylbutanoyl-CoA + FAD <=> 3-Methylcrotonyl-CoA + FADH2 (R04095, EC 1.3.8.7). Catalysed by acyl-CoA dehydrogenase: SMALA_1605, SMALA_6591.
6) 3-Methylcrotonyl-CoA => 3-Methylglutaconyl-CoA. ATP + 3-Methylcrotonyl-CoA + HCO3- <=> ADP + Orthophosphate + 3-Methylglutaconyl-CoA (R04138, EC 6.4.1.4). Catalysed by 3-methylcrotonyl-CoA carboxylase alpha subunit: SMALA_2808; 3-methylcrotonyl-CoA carboxylase beta subunit: SMALA_2807.
7) 3-Methylglutaconyl-CoA <=> (S)-3-Hydroxy-3-methylglutaryl-CoA. Reaction R02085. No gene is listed for this step.
8) (S)-3-Hydroxy-3-methylglutaryl-CoA => Acetoacetate. (S)-3-Hydroxy-3-methylglutaryl-CoA <=> Acetyl-CoA + Acetoacetate (R01360, EC 4.1.3.4). Catalysed by hydroxymethylglutaryl-CoA lyase: SMALA_2809, SMALA_0830.

Further reactions:
3-Methyl-2-oxobutanoic acid + Thiamin diphosphate => 2-Methyl-1-hydroxypropyl-ThPP. 3-Methyl-2-oxobutanoic acid + Thiamin diphosphate <=> 2-Methyl-1-hydroxypropyl-ThPP + CO2 (R07599, EC 1.2.4.4). Catalysed by 2-oxoisovalerate dehydrogenase E1 component subunit alpha: SMALA_3946, SMALA_3961; 2-oxoisovalerate dehydrogenase E1 component subunit beta: SMALA_3962, SMALA_3947.
2-Methyl-1-hydroxypropyl-ThPP + Enzyme N6-(lipoyl)lysine <=> [Dihydrolipoyllysine-residue (2-methylpropanoyl)transferase] S-(2-methylpropanoyl)dihydrolipoyllysine + Thiamin diphosphate (R07600, EC 1.2.4.4). Catalysed by 2-oxoisovalerate dehydrogenase E1 component subunit alpha: SMALA_3946, SMALA_3961; 2-oxoisovalerate dehydrogenase E1 component subunit beta: SMALA_3962, SMALA_3947.
(S)-3-Methyl-2-oxopentanoic acid + Thiamin diphosphate => 2-Methyl-1-hydroxybutyl-ThPP. (S)-3-Methyl-2-oxopentanoic acid + Thiamin diphosphate <=> 2-Methyl-1-hydroxybutyl-ThPP + CO2 (R07603, EC 1.2.4.4). Catalysed by 2-oxoisovalerate dehydrogenase E1 component subunit alpha: SMALA_3946, SMALA_3961; 2-oxoisovalerate dehydrogenase E1 component subunit beta: SMALA_3962, SMALA_3947.
Enzyme N6-(lipoyl)lysine + 2-Methyl-1-hydroxybutyl-ThPP => [Dihydrolipoyllysine-residue (2-methylpropanoyl)transferase] S-(2-methylbutanoyl)dihydrolipoyllysine + Thiamin diphosphate. 2-Methyl-1-hydroxybutyl-ThPP + Enzyme N6-(lipoyl)lysine <=> [Dihydrolipoyllysine-residue (2-methylpropanoyl)transferase] S-(2-methylbutanoyl)dihydrolipoyllysine + Thiamin diphosphate (R07604, EC 1.2.4.4). Catalysed by 2-oxoisovalerate dehydrogenase E1 component subunit alpha: SMALA_3946, SMALA_3961; 2-oxoisovalerate dehydrogenase E1 component subunit beta: SMALA_3962, SMALA_3947.
[Dihydrolipoyllysine-residue (2-methylpropanoyl)transferase] S-(2-methylbutanoyl)dihydrolipoyllysine => (S)-2-Methylbutanoyl-CoA + Enzyme N6-(dihydrolipoyl)lysine. (S)-2-Methylbutanoyl-CoA + Enzyme N6-(dihydrolipoyl)lysine <=> CoA + [Dihydrolipoyllysine-residue (2-methylpropanoyl)transferase] S-(2-methylbutanoyl)dihydrolipoyllysine (R03174, EC 2.3.1.168). Catalysed by 2-oxoisovalerate dehydrogenase E2 component (dihydrolipoyl transacylase): SMALA_3963, SMALA_3948.
(S)-2-Methylbutanoyl-CoA => 2-Methylbut-2-enoyl-CoA. (S)-2-Methylbutanoyl-CoA + Acceptor <=> 2-Methylbut-2-enoyl-CoA + Reduced acceptor (R03172, EC 1.3.8.5, 1.3.8.7). Catalysed by acyl-CoA dehydrogenase: SMALA_1605, SMALA_6591; short-chain 2-methylacyl-CoA dehydrogenase: SMALA_2810.
2-Methylbut-2-enoyl-CoA => (2S,3S)-3-Hydroxy-2-methylbutanoyl-CoA. (2S,3S)-3-Hydroxy-2-methylbutanoyl-CoA <=> 2-Methylbut-2-enoyl-CoA + H2O (R04204, EC 4.2.1.17). Catalysed by enoyl-CoA hydratase: SMALA_5424; 3-hydroxyacyl-CoA dehydrogenase / enoyl-CoA hydratase / 3-hydroxybutyryl-CoA epimerase: SMALA_6310.
(2S,3S)-3-Hydroxy-2-methylbutanoyl-CoA <=> 2-Methylacetoacetyl-CoA. (2S,3S)-3-Hydroxy-2-methylbutanoyl-CoA + NAD+ <=> 2-Methylacetoacetyl-CoA + NADH + H+ (R04203, EC 1.1.1.35). Catalysed by 3-hydroxyacyl-CoA dehydrogenase / enoyl-CoA hydratase / 3-hydroxybutyryl-CoA epimerase: SMALA_6310.
2-Methylacetoacetyl-CoA => Propanoyl-CoA + Acetyl-CoA. Propanoyl-CoA + Acetyl-CoA <=> CoA + 2-Methylacetoacetyl-CoA (R00927, EC 2.3.1.16). Catalysed by acetyl-CoA acyltransferase: SMALA_5889.
Acetyl-CoA <=> Acetoacetyl-CoA. 2 Acetyl-CoA <=> CoA + Acetoacetyl-CoA (R00238, EC 2.3.1.16, 2.3.1.9). Catalysed by acetyl-CoA C-acetyltransferase: SMALA_5345, SMALA_0719, SMALA_3193, SMALA_2274, SMALA_6309, SMALA_7151; acetyl-CoA acyltransferase: SMALA_5889.
[Dihydrolipoyllysine-residue (2-methylpropanoyl)transferase] S-(2-methylpropanoyl)dihydrolipoyllysine => 2-Methylpropanoyl-CoA + Enzyme N6-(dihydrolipoyl)lysine. 2-Methylpropanoyl-CoA + Enzyme N6-(dihydrolipoyl)lysine <=> CoA + [Dihydrolipoyllysine-residue (2-methylpropanoyl)transferase] S-(2-methylpropanoyl)dihydrolipoyllysine (R02662, EC 2.3.1.168). Catalysed by 2-oxoisovalerate dehydrogenase E2 component (dihydrolipoyl transacylase): SMALA_3963, SMALA_3948.
2-Methylpropanoyl-CoA => 2-Methylprop-2-enoyl-CoA. 2-Methylpropanoyl-CoA + Acceptor <=> 2-Methylprop-2-enoyl-CoA + Reduced acceptor (R02661, EC 1.3.8.5, 1.3.8.7). Catalysed by acyl-CoA dehydrogenase: SMALA_1605, SMALA_6591; short-chain 2-methylacyl-CoA dehydrogenase: SMALA_2810.
2-Methylprop-2-enoyl-CoA => (S)-3-Hydroxyisobutyryl-CoA. 2-Methylprop-2-enoyl-CoA + H2O <=> (S)-3-Hydroxyisobutyryl-CoA (R04224, EC 4.2.1.17). Catalysed by enoyl-CoA hydratase: SMALA_5424; 3-hydroxyacyl-CoA dehydrogenase / enoyl-CoA hydratase / 3-hydroxybutyryl-CoA epimerase: SMALA_6310.
(S)-3-Hydroxyisobutyrate <=> (S)-Methylmalonate semialdehyde. (S)-3-Hydroxyisobutyrate + NAD+ <=> (S)-Methylmalonate semialdehyde + NADH + H+ (R05066, EC 1.1.1.31). Catalysed by 3-hydroxyisobutyrate dehydrogenase: SMALA_2386, SMALA_7626.
(S)-Methylmalonate semialdehyde => Methylmalonate. (S)-Methylmalonate semialdehyde + NAD+ + H2O <=> Methylmalonate + NADH + H+ (R03869, EC 1.2.1.3). Catalysed by aldehyde dehydrogenase (NAD+): SMALA_3246, SMALA_3599, SMALA_2264, SMALA_7883.
3-Methylcrotonyl-CoA <=> 3-Hydroxyisovaleryl-CoA. 3-Hydroxyisovaleryl-CoA <=> 3-Methylcrotonyl-CoA + H2O (R04137, EC 4.2.1.17). Catalysed by enoyl-CoA hydratase: SMALA_5424; 3-hydroxyacyl-CoA dehydrogenase / enoyl-CoA hydratase / 3-hydroxybutyryl-CoA epimerase: SMALA_6310.
Acetoacetate => Acetoacetyl-CoA. ATP + Acetoacetate + CoA <=> AMP + Diphosphate + Acetoacetyl-CoA (R01357, EC 6.2.1.16). Catalysed by acetoacetyl-CoA synthetase: SMALA_0669, SMALA_8232.
L-Valine <=> 3-Methyl-2-oxobutanoic acid. L-Valine + 2-Oxoglutarate <=> 3-Methyl-2-oxobutanoic acid + L-Glutamate (R01214, EC 2.6.1.42). Catalysed by branched-chain amino acid aminotransferase: SMALA_5499, SMALA_6473.
L-Valine <=> 3-Methyl-2-oxobutanoic acid. L-Valine + H2O + NAD+ <=> 3-Methyl-2-oxobutanoic acid + Ammonia + NADH + H+ (R01434, EC 1.4.1.23). Catalysed by valine dehydrogenase (NAD+): SMALA_4135.
2-Methyl-3-oxopropanoate => Propanoyl-CoA. 2-Methyl-3-oxopropanoate + CoA + NAD+ <=> Propanoyl-CoA + CO2 + NADH + H+ (R00922, EC 1.2.1.27). Catalysed by malonate-semialdehyde dehydrogenase (acetylating) / methylmalonate-semialdehyde dehydrogenase: SMALA_2742.
L-Isoleucine <=> (S)-3-Methyl-2-oxopentanoic acid. L-Isoleucine + 2-Oxoglutarate <=> (S)-3-Methyl-2-oxopentanoic acid + L-Glutamate (R02199, EC 2.6.1.42). Catalysed by branched-chain amino acid aminotransferase: SMALA_5499, SMALA_6473.
L-3-Aminoisobutanoate <=> (S)-Methylmalonate semialdehyde. L-3-Aminoisobutanoate + 2-Oxoglutarate <=> (S)-Methylmalonate semialdehyde + L-Glutamate (R04188, EC 2.6.1.22). Catalysed by 4-aminobutyrate aminotransferase / (S)-3-amino-2-methylpropionate transaminase / 5-aminovalerate transaminase: SMALA_5606.

Compounds on the reference map, across all species:
Acetyl-CoA; Thiamin diphosphate; Succinyl-CoA; Propanoyl-CoA; L-Leucine; 3-Methyl-2-oxobutanoic acid; Acetoacetate; L-Valine; 4-Methyl-2-oxopentanoate; Acetoacetyl-CoA; 2-Methyl-3-oxopropanoate; (S)-3-Hydroxy-3-methylglutaryl-CoA; L-Isoleucine; 2-Methylpropanoyl-CoA; (S)-3-Methyl-2-oxopentanoic acid; (S)-Methylmalonyl-CoA; (R)-3-Amino-2-methylpropanoate; (R)-Methylmalonyl-CoA; Methylmalonate; 3-Methylbutanoyl-CoA; 3-Methylcrotonyl-CoA; 3-Methylglutaconyl-CoA; L-3-Aminoisobutanoate; 2-Methylacetoacetyl-CoA; 2-Methylbut-2-enoyl-CoA; 2-Methylprop-2-enoyl-CoA; (2S,3S)-3-Hydroxy-2-methylbutanoyl-CoA; Branched chain fatty acid; 3-Hydroxyisovaleryl-CoA; (S)-3-Hydroxyisobutyryl-CoA; (S)-3-Hydroxyisobutyrate; (S)-Methylmalonate semialdehyde; Enzyme N6-(lipoyl)lysine; Enzyme N6-(dihydrolipoyl)lysine; 3-Methyl-1-hydroxybutyl-ThPP; [Dihydrolipoyllysine-residue (2-methylpropanoyl)transferase] S-(3-methylbutanoyl)dihydrolipoyllysine; 2-Methyl-1-hydroxypropyl-ThPP; [Dihydrolipoyllysine-residue (2-methylpropanoyl)transferase] S-(2-methylpropanoyl)dihydrolipoyllysine; 2-Methyl-1-hydroxybutyl-ThPP; [Dihydrolipoyllysine-residue (2-methylpropanoyl)transferase] S-(2-methylbutanoyl)dihydrolipoyllysine; (S)-2-Methylbutanoyl-CoA; 3-Hydroxyisovalerate

The pathway described above: Valine, leucine and isoleucine degradation - Streptomyces malaysiensis subsp. malaysiensis DSM 4137
KEGG pathway smal00280
Class: Metabolism > Amino acid metabolism

Modules complete in this genome:
Propanoyl-CoA metabolism, propanoyl-CoA => succinyl-CoA (M00741)

Related pathways:
Citrate cycle (TCA cycle); Pyrimidine metabolism; Valine, leucine and isoleucine biosynthesis; Propanoate metabolism; Terpenoid backbone biosynthesis
